Cardiolipin Biosynthesis CL(18:2(9Z,12Z)/20:4(5Z,8Z,11Z,14Z)/20:4(8Z,11Z,14Z,17Z)/20:4(8Z,11Z,14Z,17Z)) (SMP0085410, PW086428)

Organism: Caenorhabditis elegans
Category: Metabolic

Description
Cardiolipin (CL) is an important component of the inner mitochondrial membrane where it constitutes about 20% of the total lipid composition. It is essential for the optimal function of numerous enzymes that are involved in mitochondrial energy metabolism (Wikipedia). Cardiolipin biosynthesis occurs mainly in the mitochondria, but there also exists an alternative synthesis route for CDP-diacylglycerol that takes place in the endoplasmic reticulum. This second route may supplement this pathway. All membrane-localized enzymes are coloured dark green in the image. First, dihydroxyacetone phosphate (or glycerone phosphate) from glycolysis is used by the cytosolic enzyme glycerol-3-phosphate dehydrogenase [NAD(+)] to synthesize sn-glycerol 3-phosphate. Second, the mitochondrial outer membrane enzyme glycerol-3-phosphate acyltransferase esterifies an acyl-group to the sn-1 position of sn-glycerol 3-phosphate to form 1-acyl-sn-glycerol 3-phosphate (lysophosphatidic acid or LPA). Third, the enzyme 1-acyl-sn-glycerol-3-phosphate acyltransferase converts LPA into phosphatidic acid (PA or 1,2-diacyl-sn-glycerol 3-phosphate) by esterifying an acyl-group to the sn-2 position of the glycerol backbone. PA is then transferred to the inner mitochondrial membrane to continue cardiolipin synthesis. Fourth, magnesium-dependent phosphatidate cytidylyltransferase catalyzes the conversion of PA into CDP-diacylglycerol. Fifth, CDP-diacylglycerol--glycerol-3-phosphate 3-phosphatidyltransferase synthesizes phosphatidylglycerophosphate (PGP). Sixth, phosphatidylglycerophosphatase and protein-tyrosine phosphatase dephosphorylates PGP to form phosphatidylglycerol (PG). Last, cardiolipin synthase catalyzes the synthesis of cardiolipin by transferring a phosphatidyl group from a second CDP-diacylglycerol to PG.

Reactions
1. NADH + Dihydroxyacetone phosphate + Hydrogen Ion => NAD + Glycerol 3-phosphate; enzyme: Glycerol-3-phosphate dehydrogenase [NAD(+)], cytoplasmic (gpdh-2)
2. Linoleoyl-CoA + Glycerol 3-phosphate => Coenzyme A + LPA(18:2(9Z,12Z)/0:0); enzyme: Probable glycerol-3-phosphate acyltransferase, mitochondrial (acl-6)
3. Arachidonyl-CoA + LPA(18:2(9Z,12Z)/0:0) => Coenzyme A + PA(18:2(9Z,12Z)/20:4(5Z,8Z,11Z,14Z)); enzyme: Putative 1-acyl-sn-glycerol-3-phosphate acyltransferase acl-1 (acl-1)
4. Transport: PA(18:2(9Z,12Z)/20:4(5Z,8Z,11Z,14Z)) [Mitochondrial Outer Membrane] => PA(18:2(9Z,12Z)/20:4(5Z,8Z,11Z,14Z)) [Mitochondrial Inner Membrane]
5. Cytidine triphosphate + PA(18:2(9Z,12Z)/20:4(5Z,8Z,11Z,14Z)) => CDP-DG(18:2(9Z,12Z)/20:4(5Z,8Z,11Z,14Z)) + Pyrophosphate; enzyme: Phosphatidate cytidylyltransferase (cdgs-1); EC 2.7.7.41
6. CDP-DG(18:2(9Z,12Z)/20:4(5Z,8Z,11Z,14Z)) + Glycerol 3-phosphate => Cytidine monophosphate + PGP(18:2(9Z,12Z)/20:4(5Z,8Z,11Z,14Z)); enzyme: CDP-diacylglycerol--glycerol-3-phosphate 3-phosphatidyltransferase (pgs-1); EC 2.7.8.5
7. Water + PGP(18:2(9Z,12Z)/20:4(5Z,8Z,11Z,14Z)) => PG(18:2(9Z,12Z)/20:4(5Z,8Z,11Z,14Z)) + Phosphate; enzyme: Uncharacterized protein (F13D11.3)
8. PG(18:2(9Z,12Z)/20:4(5Z,8Z,11Z,14Z)) + CDP-DG(20:4(8Z,11Z,14Z,17Z)/20:4(8Z,11Z,14Z,17Z)) => Cytidine monophosphate + CL(18:2(9Z,12Z)/20:4(5Z,8Z,11Z,14Z)/20:4(8Z,11Z,14Z,17Z)/20:4(8Z,11Z,14Z,17Z)); enzyme: Probable cardiolipin synthase (CMP-forming) (crls-1)

Linked pathways
Glycolysis via Dihydroxyacetone phosphate

Proteins
Probable glycerol-3-phosphate dehydrogenase 2 (gpdh-2, P34517); Probable cardiolipin synthase (CMP-forming) (crls-1, O01916); Uncharacterized protein (F13D11.3, Q19388); CDP-diacylglycerol--glycerol-3-phosphate 3-phosphatidyltransferase (pgs-1, Q9BL79); Phosphatidate cytidylyltransferase (cdgs-1, P53439); Putative 1-acyl-sn-glycerol-3-phosphate acyltransferase acl-1 (acl-1, Q93841); Probable glycerol-3-phosphate acyltransferase, mitochondrial (acl-6, Q22949)

Metabolites
Arachidonyl-CoA; CDP-DG(18:2(9Z,12Z)/20:4(5Z,8Z,11Z,14Z)); CDP-DG(20:4(8Z,11Z,14Z,17Z)/20:4(8Z,11Z,14Z,17Z)); CL(18:2(9Z,12Z)/20:4(5Z,8Z,11Z,14Z)/20:4(8Z,11Z,14Z,17Z)/20:4(8Z,11Z,14Z,17Z)); Coenzyme A; Cytidine monophosphate; Cytidine triphosphate; Dihydroxyacetone phosphate; Glycerol 3-phosphate; Hydrogen Ion; LPA(18:2(9Z,12Z)/0:0); Linoleoyl-CoA; NAD; NADH; PA(18:2(9Z,12Z)/20:4(5Z,8Z,11Z,14Z)); PG(18:2(9Z,12Z)/20:4(5Z,8Z,11Z,14Z)); PGP(18:2(9Z,12Z)/20:4(5Z,8Z,11Z,14Z)); Phosphate; Pyrophosphate; Water

References
PMID 22409430, PMID 28978773, PMID 26121959